One subsystem of iNpar (maureencarey/paradigm), a genome-scale metabolic model of an organism or community that the file does not name: 4 reactions and 6 genes.
The model file names no subsystems; reactions are grouped by the subsystem or pathway that their identifiers have in BiGG, VMH, KEGG or MetaCyc, so a group may be only a fragment of its pathway.

- H2O + 1D-myo-Inositol 1,4-bisphosphate -> 1D-myo-Inositol 4-phosphate + Phosphate in the cytoplasm. D-myo-Inositol-1,4-bisphosphate 1-phosphohydrolase (EC 3.1.3.57), no gene assigned.
- H2O + 1D-myo-Inositol 1,3,4-trisphosphate -> 1D-myo-Inositol 3,4-bisphosphate + Phosphate in the cytoplasm. D-myo-Inositol 1,3,4-trisphosphate 1-phosphohydrolase (EC 3.1.3.57), no gene assigned.
- ATP + 1-phosphatidyl-1D-myo-inositol 3-phosphate(3-) -> ADP + H+ + 1-phosphatidyl-1D-myo-inositol 3,5-bisphosphate(5-) in the cytoplasm. Phosphatidylinositol 3-phosphate 5-kinase (EC 2.7.1.150), encoded by NEQG_00217 or NEQG_01573 or NEQG_01699 or NEQG_01792 or NEQG_01830.
- H2O + 1D-myo-Inositol 3-phosphate -> Myo-Inositol + Phosphate in the cytoplasm. 1D-myo-Inositol 3-phosphate phosphohydrolase (EC 3.1.3.25), encoded by NEQG_02662.

Genes: NEQG_00217, NEQG_01573, NEQG_01699, NEQG_01792, NEQG_01830, NEQG_02662

Subsystem: Inositol phosphate metabolism